One subsystem of KBase model GCF_000215705.1, a genome-scale metabolic model of Ramlibacter tataouinensis TTB310: 3 reactions and 3 genes.
The model file names no subsystems; reactions are grouped by the subsystem or pathway that their identifiers have in BiGG, VMH, KEGG or MetaCyc, so a group may be only a fragment of its pathway.

- H2O + 3-Hydroxy-L-kynurenine → L-Alanine + H+ + 3-Hydroxyanthranilate in the cytosol. 3-Hydroxy-L-kynurenine hydrolase (EC 3.7.1.3), encoded by RTA_RS14300. KEGG R02668.
- O2 + L-Tryptophan → N-Formylkynurenine in the cytosol. L-tryptophan:oxygen 2,3-oxidoreductase (decyclizing) (EC 1.13.11.11, 1.13.11.52), encoded by RTA_RS14305. KEGG R00678.
- H2O + N-Formylkynurenine ⇌ Formate + H+ + L-Kynurenine in the cytosol. N-Formyl-L-kynurenine amidohydrolase (EC 3.5.1.9), encoded by RTA_RS14295. KEGG R01959.

Genes: RTA_RS14300, RTA_RS14295, RTA_RS14305

Subsystem: Tryptophan metabolism